map00900 in Lactiplantibacillus plantarum WCFS1
Subsystem of LPL_AU3 (Devlin-Moyer/macaw), a genome-scale metabolic model of Lactiplantibacillus plantarum WCFS1. It holds 18 reactions and 15 genes.

1. Mevalonate kinase  gtp (MEVK3), EC 2.7.1.36
   GTP C10H12N5O14P3 + R Mevalonate C6H11O4 => GDP C10H12N5O11P2 + R 5 Phosphomevalonate C6H10O7P + H+  (cytosol)
   Genes: lp_1735

2. Phosphomevalonate kinase (PMEVK), EC 2.7.4.2
   R 5 Phosphomevalonate C6H10O7P + ATP C10H12N5O13P3 => ADP C10H12N5O10P2 + R 5 Diphosphomevalonate C6H10O10P2  (cytosol)
   Genes: lp_1733

3. Diphosphomevalonate decarboxylase (DPMVD), EC 4.1.1.33
   ATP C10H12N5O13P3 + R 5 Diphosphomevalonate C6H10O10P2 => Isopentenyl diphosphate + ADP C10H12N5O10P2 + CO2 + Phosphate  (cytosol)
   Genes: lp_1734

4. Dimethylallyltranstransferase (DMATT), EC 2.5.1.1
   Isopentenyl diphosphate + Dimethylallyl diphosphate => Geranyl diphosphate + Diphosphate  (cytosol)
   Genes: (lp_1066) or (lp_1134) or (lp_1602)

5. Geranyltranstransferase (GRTT), EC 2.5.1.10
   Isopentenyl diphosphate + Geranyl diphosphate => Farnesyl diphosphate + Diphosphate  (cytosol)
   Genes: (lp_1066) or (lp_1134) or (lp_1602) or (lp_3263)

6. Decaprenyl synthase (DPPS), EC 2.5.1.91
   Farnesyl diphosphate + 7 Isopentenyl diphosphate => All trans Decaprenyl diphosphate + 7 Diphosphate  (cytosol)
   Genes: lp_2051

7. Farnesyltranstransferase (FRTT), EC 2.5.1.29
   Farnesyl diphosphate + Isopentenyl diphosphate => Diphosphate + Geranylgeranyl diphosphate C20H33O7P2  (cytosol)
   Genes: lp_1602

8. Octaprenyl pyrophosphate synthase (OCTDPS), EC 2.5.1.90
   Farnesyl diphosphate + 5 Isopentenyl diphosphate => 5 Diphosphate + All-trans-Octaprenyl diphosphate  (cytosol)
   Genes: (lp_1066) or (lp_1134)

9. Isopentenyl-diphosphate D-isomerase (IPDDI), EC 5.3.3.2
   Isopentenyl diphosphate <=> Dimethylallyl diphosphate  (cytosol)
   Genes: lp_1732

10. Mevalonate kinase  atp (MEVK1), EC 2.7.1.36
   R Mevalonate C6H11O4 + ATP C10H12N5O13P3 => H+ + ADP C10H12N5O10P2 + R 5 Phosphomevalonate C6H10O7P  (cytosol)
   Genes: lp_1735

11. 2-C-methyl-D-erythritol 4-phosphate cytidylyltransferase (MEPCT), EC 2.7.7.60
   2-C-methyl-D-erythritol 4-phosphate + H+ + CTP C9H12N3O14P3 => Diphosphate + 4-(cytidine 5'-diphospho)-2-C-methyl-D-erythritol  (cytosol)
   Genes: lp_1816

12. 4-(cytidine 5'-diphospho)-2-C-methyl-D-erythritol kinase (CDPMEK), EC 2.7.1.148
   4-(cytidine 5'-diphospho)-2-C-methyl-D-erythritol + ATP C10H12N5O13P3 => 2-phospho-4-(cytidine 5'-diphospho)-2-C-methyl-D-erythritol + ADP C10H12N5O10P2 + H+  (cytosol)
   Genes: lp_0460

13. Mevalonate kinase  utp (MEVK4), EC 2.7.1.36
   UTP C9H11N2O15P3 + R Mevalonate C6H11O4 => H+ + UDP C9H11N2O12P2 + R 5 Phosphomevalonate C6H10O7P  (cytosol)
   Genes: lp_1735

14. 1-hydroxy-2-methyl-2-(E)-butenyl 4-diphosphate reductase (dmpp) (DMPPS), EC 1.17.1.2
   H+ + 1-hydroxy-2-methyl-2-(E)-butenyl 4-diphosphate + Nicotinamide adenine dinucleotide - reduced => Dimethylallyl diphosphate + H2O + Nicotinamide adenine dinucleotide  (cytosol)
   Genes: lp_1882

15. Hydroxymethylglutaryl CoA reductase (HMGCOAR), EC 1.1.1.34
   Coenzyme A + 2 Nicotinamide adenine dinucleotide phosphate + R Mevalonate C6H11O4 <=> 2 H+ + 2 Nicotinamide adenine dinucleotide phosphate - reduced + Hydroxymethylglutaryl CoA C27H39N7O20P3S  (cytosol)
   Genes: lp_0447

16. Hydroxymethylglutaryl CoA synthase (HMGCOAS), EC 2.3.3.10
   Coenzyme A + H+ + Hydroxymethylglutaryl CoA C27H39N7O20P3S <=> Acetoacetyl-CoA + Acetyl-CoA + H2O  (cytosol)
   Genes: lp_2067

17. 1-deoxy-D-xylulose 5-phosphate synthase (DXPS), EC 2.2.1.7
   H+ + Pyruvate + Glyceraldehyde 3-phosphate => CO2 + 1-deoxy-D-xylulose 5-phosphate  (cytosol)
   Genes: lp_2610

18. Mevalonate kinase  ctp (MEVK2), EC 2.7.1.36
   CTP C9H12N3O14P3 + R Mevalonate C6H11O4 => CDP C9H12N3O11P2 + H+ + R 5 Phosphomevalonate C6H10O7P  (cytosol)
   Genes: lp_1735

Genes: lp_1066, lp_1134, lp_1602, lp_1735, lp_0460, lp_1733, lp_2051, lp_1816, lp_2067, lp_1732, lp_3263, lp_1882, lp_0447, lp_2610, lp_1734